Staphylococcus aureus subsp. aureus N315 SEED model (ModelSEED/ProjectNotebooks): D-Alanine metabolism
Organism: Staphylococcus aureus subsp. aureus N315
3 reactions and 4 genes.
The model file names no subsystems; reactions are grouped by the subsystem or pathway that their identifiers have in BiGG, VMH, KEGG or MetaCyc, so a group may be only a fragment of its pathway.

1. L-Alanine racemase (rxn00283), EC 5.1.1.1
   L-Alanine <=> D-Alanine  (cytosol)
   Genes: (peg.1940) or (peg.1274)

2. D-AlanineD-Alanine ligase (ADP-forming) (rxn00851), EC 6.3.2.4
   ATP + 2 D-Alanine <=> ADP + Phosphate + H+ + Ala-Ala  (cytosol)
   Genes: peg.1953

3. D-Alanine:2-oxoglutarate aminotransferase (rxn00849), EC 2.6.1.21
   2-Oxoglutarate + D-Alanine <=> Pyruvate + D-Glutamate  (cytosol)
   Genes: peg.1622

Genes: peg.1953, peg.1940, peg.1274, peg.1622